Organism: Mus musculus
Category: Metabolic

## Summary
A triglyceride (TG, triacylglycerol, TAG, or triacylglyceride) is an ester derived from glycerol and three fatty acids. Triglycerides are the main constituents of body fat in humans and other animals, as well as vegetable fat. They are also present in the blood to enable the bidirectional transference of adipose fat and blood glucose from the liver, and are a major component of human skin oils (Wikipedia). De novo biosynthesis of triglycerides is also known as the phosphatidic acid pathway, and it is mainly associated with the liver and adipose tissue. All membrane-localized enzymes are coloured dark green in the image. First, dihydroxyacetone phosphate (or glycerone phosphate) from glycolysis is used by the cytosolic enzyme glycerol-3-phosphate dehydrogenase [NAD(+)] to synthesize sn-glycerol 3-phosphate. Second, the mitochondrial outer membrane enzyme glycerol-3-phosphate acyltransferase esterifies an acyl-group to the sn-1 position of sn-glycerol 3-phosphate to form 1-acyl-sn-glycerol 3-phosphate (lysophosphatidic acid or LPA). The next three steps are localized to the endoplasmic reticulum membrane. The enzyme 1-acyl-sn-glycerol-3-phosphate acyltransferase converts LPA into phosphatidic acid (1,2-diacyl-sn-glycerol 3-phosphate) by esterifying an acyl-group to the sn-2 position of the glycerol backbone. Next, magnesium-dependent phosphatidate phosphatase catalyzes the conversion of phosphatidic acid into diacylglycerol. Last, the enzyme diacylglycerol O-acyltransferase synthesizes triacylglycerol from diacylglycerol and a fatty acyl-CoA.

## Reactions and transport
1. NADH + Dihydroxyacetone phosphate + Hydrogen Ion => NAD + Glycerol 3-phosphate; enzyme: Glycerol-3-phosphate dehydrogenase [NAD(+)], cytoplasmic (Gpd1)
2. Docosanoyl-CoA + Glycerol 3-phosphate => Coenzyme A + LPA(22:0/0:0); enzyme: Glycerol-3-phosphate acyltransferase 1, mitochondrial (Gpam)
3. Transport: LPA(22:0/0:0) [Mitochondrial Outer Membrane] => LPA(22:0/0:0) [Endoplasmic Reticulum Membrane]
4. Anteisopentadecanoyl-CoA + LPA(22:0/0:0) => Coenzyme A + PA(22:0/a-15:0); enzyme: 1-acyl-sn-glycerol-3-phosphate acyltransferase beta (Agpat2)
5. Water + PA(22:0/a-15:0) => DG(22:0/a-15:0/0:0) + Phosphate; enzyme: Phosphatidate phosphatase LPIN1 (Lpin1)
6. Isooctadecanoyl-CoA + DG(22:0/a-15:0/0:0) => Coenzyme A + TG(22:0/a-15:0/i-18:0); enzyme: Diacylglycerol O-acyltransferase 1 (Dgat1)

## Linked pathways
Glycolysis via Dihydroxyacetone phosphate

## Proteins
Diacylglycerol O-acyltransferase 1 (Dgat1, Q9Z2A7); Glycerol-3-phosphate acyltransferase 1, mitochondrial (Gpam, Q61586); Phosphatidate phosphatase LPIN1 (Lpin1, Q91ZP3); 1-acyl-sn-glycerol-3-phosphate acyltransferase beta (Agpat2, Q8K3K7); Glycerol-3-phosphate dehydrogenase [NAD(+)], cytoplasmic (Gpd1, P13707)

## Metabolites
Anteisopentadecanoyl-CoA; Coenzyme A; DG(22:0/a-15:0/0:0); Dihydroxyacetone phosphate; Docosanoyl-CoA; Glycerol 3-phosphate; Hydrogen Ion; Isooctadecanoyl-CoA; LPA(22:0/0:0); NAD; NADH; PA(22:0/a-15:0); Phosphate; TG(22:0/a-15:0/i-18:0); Water

Pathway: De Novo Triacylglycerol Biosynthesis TG(22:0/a-15:0/i-18:0) (SMP0102628, PW103668)